Lactobacillus plantarum strain RI-393 (Tjmoutinho/Lactobacillus): Histidine metabolism
Organism: Lactiplantibacillus plantarum
15 reactions and 15 genes.
The model file names no subsystems; reactions are grouped by the subsystem or pathway that their identifiers have in BiGG, VMH, KEGG or MetaCyc, so a group may be only a fragment of its pathway.

1. 5-Amino-2-oxopentanoate:2-oxoglutarate aminotransferase, EC 2.6.1.9
   2-Oxoglutarate + L-histidinol-phosphate <=> L-Glutamate + imidazole acetol-phosphate  (cytosol)
   Genes: 1590_._620_._peg_._1638

2. N-Formimino-L-glutamate formiminohydrolase, EC 3.5.3.8
   L-Glutamate + Formamide => H2O + N-Formimino-L-glutamate  (cytosol)
   Genes: 1590_._620_._peg_._614

3. 5-Formiminotetrahydrofolate:L-glutamate N-formiminotransferase, EC 2.1.2.5
   L-Glutamate + 5-Formiminotetrahydrofolate <=> Tetrahydrofolate + N-Formimino-L-glutamate  (cytosol)
   Genes: 1590_._620_._peg_._1954

4. 1-(5-phospho-D-ribosyl)-ATP:diphosphate phospho-alpha-D-ribosyl-transferase, EC 2.4.2.17
   ATP + PRPP => PPi + H+ + Phosphoribosyl-ATP  (cytosol)
   Genes: 1590_._620_._peg_._1629

5. Phosphoribosyl-ATP pyrophosphohydrolase, EC 3.6.1.31
   H2O + Phosphoribosyl-ATP => PPi + 2 H+ + Phosphoribosyl-AMP  (cytosol)
   Genes: 1590_._620_._peg_._1636 and 1590_._620_._peg_._1637

6. 1-(5-phospho-D-ribosyl)-AMP 1,6-hydrolase, EC 3.5.4.19
   H2O + Phosphoribosyl-AMP <=> phosphoribosylformiminoaicar-phosphate  (cytosol)
   Genes: 1590_._620_._peg_._1636 and 1590_._620_._peg_._1637

7. N-(5'-Phospho-D-ribosylformimino)-5-amino-1- (5''-phospho-D-ribosyl)-4-imidazolecarboxamide ketol-isomerase, EC 5.3.1.16
   H+ + phosphoribosylformiminoaicar-phosphate <=> phosphoribulosylformimino-AICAR-phosphate  (cytosol)
   Genes: 1590_._620_._peg_._1634

8. Imidazole-glycerol-3-phosphate synthase, EC 2.4.2.-, 4.1.3.-, 4.3.2.10
   L-Glutamine + phosphoribulosylformimino-AICAR-phosphate => L-Glutamate + 2 H+ + D-erythro-imidazol-glycerol-phosphate + AICAR  (cytosol)
   Genes: 1590_._620_._peg_._1635

9. D-erythro-1-(Imidazol-4-yl)glycerol 3-phosphate hydro-lyase, EC 4.2.1.19
   D-erythro-imidazol-glycerol-phosphate => H2O + imidazole acetol-phosphate  (cytosol)
   Genes: 1590_._620_._peg_._1632 or 1590_._620_._peg_._654

10. L-Histidinol-phosphate phosphohydrolase, EC 3.1.3.15
   H2O + L-histidinol-phosphate => Phosphate + L-Histidinol  (cytosol)
   Genes: 1590_._620_._peg_._1628

11. L-Histidinol:NAD+ oxidoreductase, EC 1.1.1.23
   NAD + L-Histidinol <=> NADH + H+ + L-Histidinal  (cytosol)
   Genes: 1590_._620_._peg_._1631 or 1590_._620_._peg_._1631

12. L-Histidinal:NAD+ oxidoreductase, EC 1.1.1.23
   H2O + NAD + L-Histidinal => NADH + 2 H+ + L-Histidine  (cytosol)
   Genes: 1590_._620_._peg_._1631 or 1590_._620_._peg_._1631

13. beta-Alanyl-N(pai)-methyl-L-histidine hydrolase, EC 3.4.13.20, 3.4.13.5
   H2O + Anserine <=> beta-Alanine + 1-Methylhistidine  (cytosol)
   Genes: 1590_._620_._peg_._1136

14. N-Formyl-L-aspartate amidohydrolase, EC 3.5.1.15, 3.5.1.8
   H2O + N-Formyl-L-aspartate <=> L-Aspartate + Formate  (cytosol)
   Genes: 1590_._620_._peg_._3076

15. Imidazole acetaldehyde:NAD+ oxidoreductase, EC 1.2.1.3
   H2O + NAD + Imidazole acetaldehyde => NADH + 2 H+ + 4-Imidazoleacetate  (cytosol)
   Genes: 1590_._620_._peg_._2590

Genes: 1590_._620_._peg_._1638, 1590_._620_._peg_._1629, 1590_._620_._peg_._1628, 1590_._620_._peg_._1631, 1590_._620_._peg_._1636, 1590_._620_._peg_._1637, 1590_._620_._peg_._1136, 1590_._620_._peg_._1634, 1590_._620_._peg_._3076, 1590_._620_._peg_._1635, 1590_._620_._peg_._2590, 1590_._620_._peg_._614, 1590_._620_._peg_._1632, 1590_._620_._peg_._654, 1590_._620_._peg_._1954